CoA synthesis in Capnocytophaga sp oral taxon 326 str F0382
Subsystem of AGORA2 Capnocytophaga sp oral taxon 326 str F0382, a genome-scale metabolic model of Capnocytophaga sp oral taxon 326 str F0382, version 2.01. It holds 10 reactions and 7 genes.

1. 3-methyl-2-oxobutanoate hydroxymethyltransferase, EC 2.1.2.11
   3-methyl-2-oxobutanoate + Water + 5,10-Methylenetetrahydrofolate → 2-Dehydropantoate + 5,6,7,8-Tetrahydrofolate  (cytosol)
   Genes: HMPREF9073_RS08005

2. pantothenate synthase, EC 6.3.2.1
   beta-alanine + ATP + (R)-Pantoate → AMP + proton + (R)-Pantothenate + Diphosphate  (cytosol)
   Genes: HMPREF9073_RS09465

3. Pantothenate Kinase, EC 2.7.1.33
   ATP + (R)-Pantothenate → D-4-Phosphopantothenate + ADP + proton  (cytosol)
   Genes: HMPREF9073_RS05385

4. Phosphopantothenate-Cysteine Ligase, EC 6.3.2.-, 6.3.2.5
   D-4-Phosphopantothenate + ATP + L-cysteine → N-((R)-4-Phosphopantothenoyl)-L-cysteine + AMP + proton + Diphosphate  (cytosol)
   Genes: HMPREF9073_RS09430

5. Phosphopantothenoylcysteine Decarboxylase, EC 4.1.1.36
   N-((R)-4-Phosphopantothenoyl)-L-cysteine + proton → Carbon dioxide + Pantetheine 4-phosphate  (cytosol)
   Genes: HMPREF9073_RS09430 and HMPREF9073_RS09430

6. Phosphopantetheine Adenylyltransferase (Ec 2.7.7.3)
   ATP + proton + Pantetheine 4-phosphate → Dephospho-CoA + Diphosphate  (cytosol)
   Genes: HMPREF9073_RS05280

7. Dephospho Coenzyme A Kinase, EC 2.7.1.24
   ATP + Dephospho-CoA → ADP + Coenzyme A + proton  (cytosol)
   Genes: HMPREF9073_RS12250

8. (R)-4-Phosphopantothenate:L-Cysteine Ligase Ec:6.3.2.5
   D-4-Phosphopantothenate + CTP + L-cysteine → N-((R)-4-Phosphopantothenoyl)-L-cysteine + CMP + proton + Diphosphate  (cytosol)
   Genes: HMPREF9073_RS09430

9. acyl-carrier protein synthase, EC 2.7.8.7
   apoprotein + Coenzyme A → acyl carrier protein + proton + adenosine 3,5-bismonophosphate(4-)  (cytosol)

10. [acyl-carrier-protein] phosphodiesterase, EC 3.1.4.14
   acyl carrier protein + Water → apoprotein + proton + Pantetheine 4-phosphate  (cytosol)
   Genes: HMPREF9073_RS00985

Genes: HMPREF9073_RS00985, HMPREF9073_RS12250, HMPREF9073_RS08005, HMPREF9073_RS09465, HMPREF9073_RS05385, HMPREF9073_RS09430, HMPREF9073_RS05280